1091045.3 (emmamglass/PATHGENN): Tryptophan metabolism
Organism: Cutibacterium acnes subsp. defendens ATCC 11828
13 reactions and 10 genes.
The model file names no subsystems; reactions are grouped by the subsystem or pathway that their identifiers have in BiGG, VMH, KEGG or MetaCyc, so a group may be only a fragment of its pathway.
Gene identifiers with a prefix, such as vpe:Varpa_1674, appear to be sequence matches in KEGG and can belong to other species.

1. Arylformamidase, EC 3.5.1.9
   N-Formylkynurenine + H2O ⇌ L-Kynurenine + Formate + H+  (cytosol)
   Genes: vpe:Varpa_1674

2. Aryl-formylamine amidohydrolase, EC 3.5.1.9
   5-Hydroxy-N-formylkynurenine + H2O ⇌ 5-Hydroxykynurenine + Formate + H+  (cytosol)
   Genes: vpe:Varpa_1674

3. N-Formylanthranilate amidohydrolase, EC 3.5.1.9
   Formylanthranilate + H2O ⇌ Anthranilate + Formate + H+  (cytosol)
   Genes: vpe:Varpa_1674

4. Indole Acetamide Hydrolase, EC 3.5.1.4
   Indole-3-acetamide + H2O → Indoleacetate + NH3  (cytosol)
   Genes: vei:Veis_0353 or pad:TIIST44_03045 or bsed:DN745_04490 or lagg:B0E33_10030

5. Indole-3-acetaldehyde:NAD+ oxidoreductase, EC 1.2.1.3
   H2O + NAD + Indoleacetaldehyde ⇌ NADH + 2 H+ + Indoleacetate  (cytosol)
   Genes: sld:T261_0279

6. Tryptamine:Oxygen Oxidoreductase(Deaminating), EC 1.4.3.22, 1.4.3.4, 1.4.3.6
   Tryptamine + H2O + O2 → Indoleacetaldehyde + NH3 + H2O2  (cytosol)
   Genes: pad:TIIST44_05945

7. Serotonin Oxidase, EC 1.4.3.4
   Serotonin + H2O + O2 → 5-Hydroxyindoleacetaldehyde + NH3 + H2O2  (cytosol)
   Genes: pad:TIIST44_05945

8. 5-Hydroxyindoleacetaldehyde:NAD+ oxidoreductase, EC 1.2.1.3
   H2O + NAD + 5-Hydroxyindoleacetaldehyde ⇌ 5-Hydroxyindoleacetate + NADH + 2 H+  (cytosol)
   Genes: sld:T261_0279

9. 3-Hydroxykynurenamine:Oxygen Oxidoreductase(Deaminating)(Flavin-Containing), EC 1.4.3.4
   3-Hydroxykynurenamine + O2 → Quinoline-4,8-diol + NH3 + H2O2  (cytosol)
   Genes: pad:TIIST44_05945

10. 5-Hydroxykynurenamine:Oxygen Oxidoreductase(Deaminating)(Flavin-Containing), EC 1.4.3.4
   5-Hydroxykynurenamine + O2 → Quinoline-4,6-diol + NH3 + H2O2  (cytosol)
   Genes: pad:TIIST44_05945

11. 2-Oxoadipate Dehydrogenase Complex, EC 1.2.4.2, 1.8.1.4, 2.3.1.61
   2-Oxoadipate + NAD + CoA ⇌ Glutaryl-CoA + NADH + CO2  (cytosol)
   Genes: pac:PPA1261

12. Hydorogen-peroxide:hydrogen-peroxide oxidoreductase, EC 1.11.1.21, 1.11.1.6
   2 3-Hydroxyanthranilate + 4 O2 → 2 O2- + Cinnavalininate + 2 H2O2 + 2 H+  (cytosol)
   Genes: pad:TIIST44_05125

13. L-Tryptophan Indole-Lyase (Deaminating; Pyruvate-Forming), EC 4.1.99.1
   L-Tryptophan + H2O ⇌ indol + NH3 + Pyruvate  (cytosol)
   Genes: pad:TIIST44_09280

Genes: vpe:Varpa_1674, vei:Veis_0353, pad:TIIST44_03045, bsed:DN745_04490, lagg:B0E33_10030, pad:TIIST44_05945, sld:T261_0279, pac:PPA1261, pad:TIIST44_05125, pad:TIIST44_09280